A KEGG organism pathway
Organism: Sphaerochaeta pleomorpha (Prokaryotes > Bacteria > Spirochaetota > Sphaerochaeta)
Projected from a reference pathway through KEGG orthologs, so not all of it need apply to this organism.

## Reaction sequence 1
1. alpha-D-Glucose => alpha-D-Glucose 6-phosphate. ATP + alpha-D-Glucose <=> ADP + alpha-D-Glucose 6-phosphate (R01786, EC 2.7.1.1, 2.7.1.2). Catalysed by hexokinase: SpiGrapes_2750; glucokinase: SpiGrapes_1280.
2. alpha-D-Glucose 6-phosphate <=> D-Fructose 6-phosphate (R13199, EC 5.3.1.9). Catalysed by glucose-6-phosphate isomerase: SpiGrapes_2074.
3. D-Fructose 6-phosphate => D-Fructose 1,6-bisphosphate. ATP + D-Fructose 6-phosphate <=> ADP + D-Fructose 1,6-bisphosphate (R00756, EC 2.7.1.11). Catalysed by 6-phosphofructokinase 1: SpiGrapes_2073.
4. D-Fructose 1,6-bisphosphate <=> Glycerone phosphate + D-Glyceraldehyde 3-phosphate (R01068, EC 4.1.2.13). Catalysed by fructose-bisphosphate aldolase, class I: SpiGrapes_2267; fructose-bisphosphate aldolase, class II: SpiGrapes_3078; fructose-bisphosphate aldolase, class I: SpiGrapes_0166.
5. Glycerone phosphate <=> D-Glyceraldehyde 3-phosphate. D-Glyceraldehyde 3-phosphate <=> Glycerone phosphate (R01015, EC 5.3.1.1). Catalysed by triosephosphate isomerase (TIM): SpiGrapes_0360.
6. D-Glyceraldehyde 3-phosphate <=> 3-Phospho-D-glyceroyl phosphate. D-Glyceraldehyde 3-phosphate + Orthophosphate + NAD+ <=> 3-Phospho-D-glyceroyl phosphate + NADH + H+ (R01061, EC 1.2.1.12, 1.2.1.59). Catalysed by glyceraldehyde 3-phosphate dehydrogenase (phosphorylating): SpiGrapes_0358; glyceraldehyde-3-phosphate dehydrogenase (NAD(P)+) (phosphorylating): SpiGrapes_3134. Alternatively: D-Glyceraldehyde 3-phosphate + Orthophosphate + NADP+ <=> 3-Phospho-D-glyceroyl phosphate + NADPH + H+ (R01063, EC 1.2.1.59). Catalysed by glyceraldehyde-3-phosphate dehydrogenase (NAD(P)+) (phosphorylating): SpiGrapes_3134.
7. 3-Phospho-D-glyceroyl phosphate <=> 3-Phospho-D-glycerate. ATP + 3-Phospho-D-glycerate <=> ADP + 3-Phospho-D-glyceroyl phosphate (R01512, EC 2.7.2.3). Catalysed by phosphoglycerate kinase: SpiGrapes_0359, SpiGrapes_3133.
8. 3-Phospho-D-glycerate <=> 2-Phospho-D-glycerate. 2-Phospho-D-glycerate <=> 3-Phospho-D-glycerate (R01518, EC 5.4.2.11, 5.4.2.12). Catalysed by 2,3-bisphosphoglycerate-dependent phosphoglycerate mutase: SpiGrapes_2305; 2,3-bisphosphoglycerate-independent phosphoglycerate mutase: SpiGrapes_1901.
9. 2-Phospho-D-glycerate <=> Phosphoenolpyruvate. 2-Phospho-D-glycerate <=> Phosphoenolpyruvate + H2O (R00658, EC 4.2.1.11). Catalysed by enolase 1/2/3: SpiGrapes_2553.
10. Phosphoenolpyruvate => Pyruvate. ATP + Pyruvate <=> ADP + Phosphoenolpyruvate (R00200, EC 2.7.1.40). Catalysed by pyruvate kinase: SpiGrapes_2243.

## Reaction sequence 2
1. beta-D-Glucose 6-phosphate => D-Glucono-1,5-lactone 6-phosphate. beta-D-Glucose 6-phosphate + NADP+ <=> D-Glucono-1,5-lactone 6-phosphate + NADPH + H+ (R02736, EC 1.1.1.363, 1.1.1.49). Catalysed by glucose-6-phosphate 1-dehydrogenase: SpiGrapes_2482. Alternatively: beta-D-Glucose 6-phosphate + NAD+ <=> D-Glucono-1,5-lactone 6-phosphate + NADH + H+ (R10907, EC 1.1.1.363). Catalysed by glucose-6-phosphate 1-dehydrogenase: SpiGrapes_2482.
2. D-Glucono-1,5-lactone 6-phosphate => 6-Phospho-D-gluconate. D-Glucono-1,5-lactone 6-phosphate + H2O <=> 6-Phospho-D-gluconate (R02035, EC 3.1.1.31). Catalysed by 6-phosphogluconolactonase: SpiGrapes_2481; 6-phosphogluconolactonase: SpiGrapes_2180.
3. 6-Phospho-D-gluconate => D-Ribulose 5-phosphate. 6-Phospho-D-gluconate + NADP+ <=> D-Ribulose 5-phosphate + CO2 + NADPH + H+ (R01528, EC 1.1.1.44). Catalysed by 6-phosphogluconate dehydrogenase: SpiGrapes_1440. Alternatively: 6-Phospho-D-gluconate + NAD+ <=> D-Ribulose 5-phosphate + CO2 + NADH + H+ (R10221, EC 1.1.1.343). Catalysed by 6-phosphogluconate dehydrogenase: SpiGrapes_1440.

## Reaction sequence 3
1. Glycine + Lipoylprotein <=> [Protein]-S8-aminomethyldihydrolipoyllysine + CO2 (R03425, EC 1.4.4.2). Catalysed by glycine cleavage system P protein (glycine dehydrogenase) subunit 1: SpiGrapes_2731; glycine cleavage system P protein (glycine dehydrogenase) subunit 2: SpiGrapes_2732.
2. [Protein]-S8-aminomethyldihydrolipoyllysine + Tetrahydrofolate <=> Dihydrolipoylprotein + 5,10-Methylenetetrahydrofolate + Ammonia (R04125, EC 2.1.2.10). Catalysed by glycine cleavage system T protein (aminomethyltransferase): SpiGrapes_2940.
3. Dihydrolipoylprotein => Lipoylprotein. Dihydrolipoylprotein + NAD+ <=> Lipoylprotein + NADH + H+ (R03815, EC 1.8.1.4). Catalysed by dihydrolipoyl dehydrogenase: SpiGrapes_2589.
4. From the substrate of step 2: Glycine + Tetrahydrofolate => Ammonia + 5,10-Methylenetetrahydrofolate. Glycine + Tetrahydrofolate + NAD+ <=> 5,10-Methylenetetrahydrofolate + Ammonia + CO2 + NADH + H+ (R01221, EC 1.4.1.27). Catalysed by glycine cleavage system P protein (glycine dehydrogenase) subunit 1: SpiGrapes_2731; glycine cleavage system P protein (glycine dehydrogenase) subunit 2: SpiGrapes_2732; dihydrolipoyl dehydrogenase: SpiGrapes_2589; glycine cleavage system T protein (aminomethyltransferase): SpiGrapes_2940; glycine cleavage system H protein: SpiGrapes_2730.

## Reaction sequence 4 (genes listed for only part of it)
1. Pyruvate + Thiamin diphosphate => 2-(alpha-Hydroxyethyl)thiamine diphosphate. Reaction R00014. No gene is listed for this step.
2. 2-(alpha-Hydroxyethyl)thiamine diphosphate + Enzyme N6-(lipoyl)lysine => [Dihydrolipoyllysine-residue acetyltransferase] S-acetyldihydrolipoyllysine + Thiamin diphosphate. Reaction R03270. No gene is listed for this step.
3. [Dihydrolipoyllysine-residue acetyltransferase] S-acetyldihydrolipoyllysine => Acetyl-CoA + Enzyme N6-(dihydrolipoyl)lysine. Acetyl-CoA + Enzyme N6-(dihydrolipoyl)lysine <=> CoA + [Dihydrolipoyllysine-residue acetyltransferase] S-acetyldihydrolipoyllysine (R02569, EC 2.3.1.12). Catalysed by pyruvate dehydrogenase E2 component (dihydrolipoyllysine-residue acetyltransferase): SpiGrapes_2588.
Alternative to steps 1-3: Pyruvate => Acetyl-CoA. Pyruvate + CoA + NAD+ <=> Acetyl-CoA + CO2 + NADH + H+ (R00209, EC 1.2.1.104). Catalysed by dihydrolipoyl dehydrogenase: SpiGrapes_2589; pyruvate dehydrogenase E2 component (dihydrolipoyllysine-residue acetyltransferase): SpiGrapes_2588. Alternatively: 2 Reduced ferredoxin + Acetyl-CoA + CO2 + 2 H+ <=> 2 Oxidized ferredoxin + Pyruvate + CoA (R01196, EC 1.2.7.1, 1.2.7.11). Catalysed by 2-oxoglutarate/2-oxoacid ferredoxin oxidoreductase subunit alpha: SpiGrapes_3210; 2-oxoglutarate/2-oxoacid ferredoxin oxidoreductase subunit beta: SpiGrapes_3211; pyruvate-ferredoxin/flavodoxin oxidoreductase: SpiGrapes_1857. Alternatively: Pyruvate + CoA + Oxidized flavodoxin <=> Acetyl-CoA + CO2 + Reduced flavodoxin (R10866, EC 1.2.8.1). Catalysed by pyruvate-ferredoxin/flavodoxin oxidoreductase: SpiGrapes_1857.
4. Enzyme N6-(dihydrolipoyl)lysine => Enzyme N6-(lipoyl)lysine. Enzyme N6-(dihydrolipoyl)lysine + NAD+ <=> Enzyme N6-(lipoyl)lysine + NADH + H+ (R07618, EC 1.8.1.4). Catalysed by dihydrolipoyl dehydrogenase: SpiGrapes_2589.

## Reaction sequence 5
1. L-Serine => O-Acetyl-L-serine. L-Serine + Acetyl-CoA <=> O-Acetyl-L-serine + CoA (R00586, EC 2.3.1.30). Catalysed by serine O-acetyltransferase: SpiGrapes_1577, SpiGrapes_2971.
2. O-Acetyl-L-serine + Hydrogen sulfide => L-Cysteine. O-Acetyl-L-serine + Hydrogen sulfide <=> L-Cysteine + Acetate (R00897, EC 2.5.1.47). Catalysed by cysteine synthase: SpiGrapes_3145, SpiGrapes_3269.

## Reaction sequence 6 (genes listed for only part of it)
1. Oxaloacetate + Acetyl-CoA <=> Citrate. Citrate + CoA <=> Acetyl-CoA + H2O + Oxaloacetate (R00351, EC 2.3.3.1). Catalysed by citrate synthase: SpiGrapes_0675.
2. Citrate => Isocitrate. Reaction R01325 then R01900 or R01324. No gene is listed for this step.
3. Isocitrate => 2-Oxoglutarate. Isocitrate + NADP+ <=> Oxalosuccinate + NADPH + H+ (R01899, EC 1.1.1.42). Catalysed by isocitrate dehydrogenase: SpiGrapes_0677. Then: Oxalosuccinate <=> 2-Oxoglutarate + CO2 (R00268, EC 1.1.1.42). Catalysed by isocitrate dehydrogenase: SpiGrapes_0677. Alternatively: Isocitrate + NADP+ <=> 2-Oxoglutarate + CO2 + NADPH + H+ (R00267, EC 1.1.1.42). Catalysed by isocitrate dehydrogenase: SpiGrapes_0677.

## Reaction sequence 7
1. Acetyl-CoA <=> Acetyl phosphate. Acetyl-CoA + Orthophosphate <=> CoA + Acetyl phosphate (R00230, EC 2.3.1.8). Catalysed by phosphate acetyltransferase: SpiGrapes_2966.
2. Acetyl phosphate <=> Acetate. ATP + Acetate <=> ADP + Acetyl phosphate (R00315, EC 2.7.2.1). Catalysed by acetate kinase: SpiGrapes_0107.

## Reaction sequence 8
1. (S)-Malate <=> Pyruvate + CO2. (S)-Malate + NADP+ <=> Pyruvate + CO2 + NADPH + H+ (R00216, EC 1.1.1.40). Catalysed by malate dehydrogenase (oxaloacetate-decarboxylating)(NADP+): SpiGrapes_1363.
2. Pyruvate => Phosphoenolpyruvate. ATP + Pyruvate + Orthophosphate <=> AMP + Phosphoenolpyruvate + Diphosphate (R00206, EC 2.7.9.1). Catalysed by pyruvate, orthophosphate dikinase: SpiGrapes_0543.

## Reaction sequence 9 (genes listed for only part of it)
1. beta-D-Glucose 6-phosphate => D-Glucono-1,5-lactone 6-phosphate. Reaction R02736 (SpiGrapes_2482), as in step 1 of reaction sequence 2. Alternatively: Reaction R10907 (SpiGrapes_2482), as in step 1 of reaction sequence 2.
2. D-Glucono-1,5-lactone 6-phosphate => 6-Phospho-D-gluconate. Reaction R02035 (SpiGrapes_2481, SpiGrapes_2180), as in step 2 of reaction sequence 2.
3. 6-Phospho-D-gluconate => D-Ribulose 5-phosphate. Reaction R01528 (SpiGrapes_1440), as in step 3 of reaction sequence 2. Alternatively: Reaction R10221 (SpiGrapes_1440), as in step 3 of reaction sequence 2.
4. D-Ribulose 5-phosphate <=> D-Xylulose 5-phosphate (R01529, EC 5.1.3.1). Catalysed by ribulose-phosphate 3-epimerase: SpiGrapes_0421, SpiGrapes_1426.
5. From the product of step 3: D-Ribulose 5-phosphate <=> D-Ribose 5-phosphate. D-Ribose 5-phosphate <=> D-Ribulose 5-phosphate (R01056, EC 5.3.1.6). Catalysed by ribose 5-phosphate isomerase B: SpiGrapes_2525, SpiGrapes_2738.
6. D-Ribose 5-phosphate + D-Xylulose 5-phosphate <=> Sedoheptulose 7-phosphate + D-Glyceraldehyde 3-phosphate. Sedoheptulose 7-phosphate + D-Glyceraldehyde 3-phosphate <=> D-Ribose 5-phosphate + D-Xylulose 5-phosphate (R01641, EC 2.2.1.1). Catalysed by transketolase: SpiGrapes_1459, SpiGrapes_1460, SpiGrapes_2016, SpiGrapes_2017, SpiGrapes_2033, SpiGrapes_2034, SpiGrapes_2432, SpiGrapes_2526, SpiGrapes_2527.
7. Sedoheptulose 7-phosphate + D-Glyceraldehyde 3-phosphate <=> D-Erythrose 4-phosphate + D-Fructose 6-phosphate. Reaction R08575. No gene is listed for this step.
8. D-Erythrose 4-phosphate + D-Xylulose 5-phosphate <=> D-Fructose 6-phosphate + D-Glyceraldehyde 3-phosphate. D-Fructose 6-phosphate + D-Glyceraldehyde 3-phosphate <=> D-Erythrose 4-phosphate + D-Xylulose 5-phosphate (R01067, EC 2.2.1.1). Catalysed by transketolase: SpiGrapes_1459, SpiGrapes_1460, SpiGrapes_2016, SpiGrapes_2017, SpiGrapes_2033, SpiGrapes_2034, SpiGrapes_2432, SpiGrapes_2526, SpiGrapes_2527.
9. D-Fructose 6-phosphate <=> alpha-D-Glucose 6-phosphate. Reaction R13199 (SpiGrapes_2074), as in step 2 of reaction sequence 1.
10. alpha-D-Glucose 6-phosphate <=> beta-D-Glucose 6-phosphate (R02739, EC 5.3.1.9). Catalysed by glucose-6-phosphate isomerase: SpiGrapes_2074.

## Reaction sequence 10 (genes listed for only part of it)
1. D-Gluconic acid => 2-Dehydro-3-deoxy-D-gluconate. Reaction R01538. No gene is listed for this step.
2. 2-Dehydro-3-deoxy-D-gluconate => 2-Dehydro-3-deoxy-6-phospho-D-gluconate. ATP + 2-Dehydro-3-deoxy-D-gluconate <=> ADP + 2-Dehydro-3-deoxy-6-phospho-D-gluconate (R01541, EC 2.7.1.45). Catalysed by 2-dehydro-3-deoxygluconokinase: SpiGrapes_0031, SpiGrapes_1441, SpiGrapes_1969.
3. 2-Dehydro-3-deoxy-6-phospho-D-gluconate <=> D-Glyceraldehyde 3-phosphate + Pyruvate (R05605, EC 4.1.2.14). Catalysed by 2-dehydro-3-deoxyphosphogluconate aldolase / (4S)-4-hydroxy-2-oxoglutarate aldolase: SpiGrapes_0030, SpiGrapes_1968.
4. D-Glyceraldehyde 3-phosphate <=> 3-Phospho-D-glyceroyl phosphate. Reaction R01061 (SpiGrapes_0358, SpiGrapes_3134), as in step 6 of reaction sequence 1. Alternatively: Reaction R01063 (SpiGrapes_3134), as in step 6 of reaction sequence 1.
5. 3-Phospho-D-glyceroyl phosphate <=> 3-Phospho-D-glycerate. Reaction R01512 (SpiGrapes_0359, SpiGrapes_3133), as in step 7 of reaction sequence 1.

## Reaction sequence 11 (genes listed for only part of it)
1. 3-Phospho-D-glycerate => 3-Phosphonooxypyruvate. Reaction R01513. No gene is listed for this step.
2. 3-Phosphonooxypyruvate => O-Phospho-L-serine. O-Phospho-L-serine + 2-Oxoglutarate <=> 3-Phosphonooxypyruvate + L-Glutamate (R04173, EC 2.6.1.52). Catalysed by phosphoserine aminotransferase: SpiGrapes_0127.
3. O-Phospho-L-serine => L-Serine. O-Phospho-L-serine + H2O <=> L-Serine + Orthophosphate (R00582, EC 3.1.3.3). Catalysed by phosphoserine phosphatase: SpiGrapes_0662; phosphoserine / homoserine phosphotransferase: SpiGrapes_1136.

## Further reactions
Acetyl-CoA => Malonyl-CoA. ATP + Acetyl-CoA + HCO3- <=> ADP + Orthophosphate + Malonyl-CoA (R00742, EC 6.4.1.2). Catalysed by acetyl-CoA carboxylase, biotin carboxylase subunit: SpiGrapes_1486; acetyl-CoA carboxylase carboxyl transferase subunit alpha: SpiGrapes_1484; acetyl-CoA carboxylase carboxyl transferase subunit beta: SpiGrapes_1485; acetyl-CoA carboxylase biotin carboxyl carrier protein: SpiGrapes_1487.
Fumarate <=> (S)-Malate. (S)-Malate <=> Fumarate + H2O (R01082, EC 4.2.1.2). Catalysed by fumarate hydratase subunit alpha: SpiGrapes_2512; fumarate hydratase subunit beta: SpiGrapes_2513.
Acetoacetyl-CoA <=> Acetyl-CoA. 2 Acetyl-CoA <=> CoA + Acetoacetyl-CoA (R00238, EC 2.3.1.9). Catalysed by acetyl-CoA C-acetyltransferase: SpiGrapes_0204.
D-Erythrose 4-phosphate + Glycerone phosphate => Sedoheptulose 1,7-bisphosphate. Sedoheptulose 1,7-bisphosphate <=> Glycerone phosphate + D-Erythrose 4-phosphate (R01829, EC 4.1.2.13). Catalysed by fructose-bisphosphate aldolase, class I: SpiGrapes_2267; fructose-bisphosphate aldolase, class II: SpiGrapes_3078; fructose-bisphosphate aldolase, class I: SpiGrapes_0166.
Pyruvate => Oxaloacetate. ATP + Pyruvate + HCO3- <=> ADP + Orthophosphate + Oxaloacetate (R00344, EC 6.4.1.1). Catalysed by pyruvate carboxylase subunit B: SpiGrapes_1394.
Succinyl-CoA <=> 2-Oxoglutarate. 2 Reduced ferredoxin + Succinyl-CoA + CO2 + 2 H+ <=> 2 Oxidized ferredoxin + 2-Oxoglutarate + CoA (R01197, EC 1.2.7.11, 1.2.7.3). Catalysed by 2-oxoglutarate/2-oxoacid ferredoxin oxidoreductase subunit alpha: SpiGrapes_3210; 2-oxoglutarate/2-oxoacid ferredoxin oxidoreductase subunit beta: SpiGrapes_3211.
Hydrogen peroxide => Oxygen. 2 Hydrogen peroxide <=> Oxygen + 2 H2O (R00009, EC 1.11.1.6). Catalysed by catalase: SpiGrapes_3209.
Glycine => L-Serine. 5,10-Methylenetetrahydrofolate + Glycine + H2O <=> Tetrahydrofolate + L-Serine (R00945, EC 2.1.2.1). Catalysed by glycine hydroxymethyltransferase: SpiGrapes_2729.
Hydroxypyruvate => D-Glycerate. D-Glycerate + NAD+ <=> Hydroxypyruvate + NADH + H+ (R01388, EC 1.1.1.29). Catalysed by glycerate dehydrogenase: SpiGrapes_0843.
CO2 <=> CO. CO + H2O + 2 Oxidized ferredoxin <=> CO2 + 2 Reduced ferredoxin + 2 H+ (R07157, EC 1.2.7.4). Catalysed by anaerobic carbon-monoxide dehydrogenase iron sulfur subunit: SpiGrapes_1810.
10-Formyltetrahydrofolate => 5,10-Methenyltetrahydrofolate. 5,10-Methenyltetrahydrofolate + H2O <=> 10-Formyltetrahydrofolate + H+ (R01655, EC 3.5.4.9). Catalysed by methylenetetrahydrofolate dehydrogenase (NADP+) / methenyltetrahydrofolate cyclohydrolase: SpiGrapes_0370.
5,10-Methenyltetrahydrofolate => 5,10-Methylenetetrahydrofolate. 5,10-Methylenetetrahydrofolate + NADP+ <=> 5,10-Methenyltetrahydrofolate + NADPH (R01220, EC 1.5.1.5). Catalysed by methylenetetrahydrofolate dehydrogenase (NADP+) / methenyltetrahydrofolate cyclohydrolase: SpiGrapes_0370.
5,10-Methylenetetrahydrofolate => 5-Methyltetrahydrofolate. 5-Methyltetrahydrofolate + NAD+ <=> 5,10-Methylenetetrahydrofolate + NADH + H+ (R07168, EC 1.5.1.54). Catalysed by methylenetetrahydrofolate reductase (NADH): SpiGrapes_1885.
D-Ribose 5-phosphate <=> 5-Phospho-alpha-D-ribose 1-diphosphate. ATP + D-Ribose 5-phosphate <=> AMP + 5-Phospho-alpha-D-ribose 1-diphosphate (R01049, EC 2.7.6.1). Catalysed by ribose-phosphate pyrophosphokinase: SpiGrapes_2922.
D-Glyceraldehyde => D-Glycerate. D-Glyceraldehyde + H2O + Oxidized ferredoxin <=> D-Glycerate + H+ + Reduced ferredoxin (R08571, EC 1.2.7.5). Catalysed by aldehyde:ferredoxin oxidoreductase: SpiGrapes_2201.
Crotonoyl-CoA => Butanoyl-CoA. Butanoyl-CoA + NAD+ <=> Crotonoyl-CoA + NADH + H+ (R01171, EC 1.3.1.44). Catalysed by enoyl-[acyl-carrier protein] reductase / trans-2-enoyl-CoA reductase (NAD+): SpiGrapes_1493.
2-Oxoglutarate => Succinyl-CoA. 2-Oxoglutarate + CoA + NAD+ <=> Succinyl-CoA + CO2 + NADH + H+ (R08549, EC 1.2.1.105). Catalysed by dihydrolipoyl dehydrogenase: SpiGrapes_2589.
alpha-D-Glucose 6-phosphate <=> beta-D-Fructose 6-phosphate (R02740, EC 5.3.1.9). Catalysed by glucose-6-phosphate isomerase: SpiGrapes_2074.
L-Serine => Ammonia + Pyruvate. L-Serine <=> Pyruvate + Ammonia (R00220, EC 4.3.1.17). Catalysed by L-serine dehydratase: SpiGrapes_1879.
Ammonia => Carbamoyl phosphate. ATP + Ammonia + HCO3- <=> ADP + Carbamoyl phosphate + H2O (R00150, EC 2.7.2.2). Catalysed by carbamate kinase: SpiGrapes_0120.

The pathway described above: Carbon metabolism - Sphaerochaeta pleomorpha
KEGG pathway sgp01200
Class: Pathway map

Carbon metabolism is the most basic aspect of life. This map presents an overall view of central carbon metabolism, where the number of carbons is shown for each compound denoted by a circle, excluding a cofactor (CoA, CoM, THF, or THMPT) that is replaced by an asterisk. The map contains carbon utilization pathways of glycolysis (map00010), pentose phosphate pathway (map00030), and citrate cycle (map00020), and six known carbon fixation pathways (map00710 and map00720) as well as some pathways of methane metabolism (map00680). The six carbon fixation pathways are: (1) reductive pentose phosphate cycle (Calvin cycle) in plants and cyanobacteria that perform oxygenic photosynthesis, (2) reductive citrate cycle in photosynthetic green sulfur bacteria and some chemolithoautotrophs, (3) 3-hydroxypropionate bi-cycle in photosynthetic green nonsulfur bacteria, two variants of 4-hydroxybutyrate pathways in Crenarchaeota called (4) hydroxypropionate-hydroxybutyrate cycle and (5) dicarboxylate-hydroxybutyrate cycle, and (6) reductive acetyl-CoA pathway in methanogenic bacteria.

## Modules complete in this genome
Cysteine biosynthesis, serine => cysteine (M00021)
Citrate cycle, first carbon oxidation, oxaloacetate => 2-oxoglutarate (M00010)
Glycolysis, core module involving three-carbon compounds (M00002)
PRPP biosynthesis, ribose-5P => PRPP (M00005)
Pentose phosphate pathway, oxidative phase, glucose-6P => ribulose-5P (M00006)
Glycolysis (Embden-Meyerhof pathway), glucose => pyruvate (M00001)
Glycine cleavage system (M00621)
Phosphate acetyltransferase-acetate kinase pathway, acetyl-CoA => acetate (M00579)
Pyruvate oxidation, pyruvate => acetyl-CoA (M00307)
CAM (Crassulacean acid metabolism), light (M00169)
